Cell Envelope Biosynthesis in an organism or community that the file does not name
Subsystem of SRR9274755.asm1 (Gibbons-Lab/2021_microbiome_course_data), a genome-scale metabolic model of an organism or community that the file does not name. It holds 41 reactions and 37 genes.
The model file names no subsystems; reactions are grouped by the subsystem or pathway that their identifiers have in BiGG, VMH, KEGG or MetaCyc, so a group may be only a fragment of its pathway.

1. 3-hydroxyacyl-[acyl-carrier-protein] dehydratase (n-C8:0) (3HAD80), EC 2.3.1.-, 2.3.1.85, 2.3.1.86, 4.2.1.58, 4.2.1.59, 4.2.1.61
   (R)-3-Hydroxyoctanoyl-[acyl-carrier protein] → H2O + Trans-Oct-2-enoyl-[acyl-carrier protein]  (cytosol)
   Genes: k141_91_37

2. Enoyl-[acyl-carrier-protein] reductase (NADH) (n-C8:0) (EAR80x), EC 2.3.1.-
   H+ + NADH + Trans-Oct-2-enoyl-[acyl-carrier protein] → NAD+ + Octanoyl-ACP (n-C8:0ACP)  (cytosol)
   Genes: k141_38_92

3. Fatty-acyl-ACP hydrolase (FA80ACPHi), EC 3.1.2.21
   H2O + Octanoyl-ACP (n-C8:0ACP) → Acyl carrier protein + H+ + Octanoate (n-C8:0)  (cytosol)

4. Acyl-[acyl-carrier-protein] synthetase  (n-C14:1) (AACPS2), EC 6.2.1.20
   Acyl carrier protein + ATP + Tetradecenoate (n-C14:1) → AMP + Diphosphate + Cis-tetradec-7-enoyl-[acyl-carrier protein] (n-C14:1)  (cytosol)
   Genes: k141_126_55 or k141_65_55 or k141_65_77 or (k141_65_77 and k141_94_58)

5. Acyl-[acyl-carrier-protein] synthetase  (n-C16:1) (AACPS4)
   Acyl carrier protein + ATP + Hexadecenoate (n-C16:1) → AMP + Cis-hexadec-9-enoyl-[acyl-carrier protein] (n-C16:1) + Diphosphate  (cytosol)
   Genes: k141_126_55 or k141_65_55 or k141_65_77 or (k141_65_77 and k141_94_58)

6. Acyl-[acyl-carrier-protein] synthetase  (n-C12:0) (AACPS7), EC 6.2.1.
   Acyl carrier protein + ATP + Dodecanoate (n-C12:0) → AMP + Dodecanoyl-ACP (n-C12:0ACP) + Diphosphate  (cytosol)
   Genes: k141_126_55 or k141_65_55 or k141_65_77 or (k141_65_77 and k141_94_58)

7. Acyl-[acyl-carrier-protein] synthetase  (n-C8:0) (AACPS9), EC 6.2.1.
   Acyl carrier protein + ATP + Octanoate (n-C8:0) → AMP + Octanoyl-ACP (n-C8:0ACP) + Diphosphate  (cytosol)
   Genes: k141_126_55 or k141_65_55 or k141_65_77 or (k141_65_77 and k141_94_58)

8. D-alanine-D-alanine ligase (reversible) (ALAALAr), EC 6.3.2.4
   2 D-Alanine + ATP ⇌ ADP + D-Alanyl-D-alanine + H+ + Phosphate  (cytosol)
   Genes: k141_69_6 or k141_75_19

9. UDP-N-acetylmuramoyl-L-alanyl-D-glutamyl-meso-2,6-diaminopimeloyl-D-alanyl-D-alanine synthetase (UGMDDS), EC 6.3.2.10
   D-Alanyl-D-alanine + ATP + UDP-N-acetylmuramoyl-L-alanyl-D-gamma-glutamyl-meso-2,6-diaminopimelate → ADP + H+ + Phosphate + UDP-N-acetylmuramoyl-L-alanyl-D-glutamyl-meso-2,6-diaminopimeloyl-D-alanyl-D-alanine  (cytosol)
   Genes: k141_109_15

10. Phospho-N-acetylmuramoyl-pentapeptide-transferase (meso-2,6-diaminopimelate) (PAPPT3), EC 2.7.8.13
   Undecaprenyl phosphate + UDP-N-acetylmuramoyl-L-alanyl-D-glutamyl-meso-2,6-diaminopimeloyl-D-alanyl-D-alanine → Undecaprenyl-diphospho-N-acetylmuramoyl-L-alanyl-D-glutamyl-meso-2,6-diaminopimeloyl-D-alanyl-D-alanine + UMP  (cytosol)
   Genes: k141_62_41

11. UDP-N-acetylglucosamine-N-acetylmuramyl-(pentapeptide)pyrophosphoryl-undecaprenol N-acetylglucosamine transferase (UAGPT3), EC 2.4.1.227
   UDP-N-acetyl-D-glucosamine + Undecaprenyl-diphospho-N-acetylmuramoyl-L-alanyl-D-glutamyl-meso-2,6-diaminopimeloyl-D-alanyl-D-alanine → H+ + Undecaprenyl-diphospho-N-acetylmuramoyl-(N-acetylglucosamine)-L-ala-D-glu-meso-2,6-diaminopimeloyl-D-ala-D-ala + UDP  (cytosol)
   Genes: k141_62_44

12. Fatty-acid-CoA ligase (decanoate transport via vectoral Co-A coupling) (FACOAL100t2pp)
   ATP [cytosol] + CoA [cytosol] + Decanoate (n-C10:0) [periplasm] + H+ [periplasm] → AMP [cytosol] + Decanoyl-CoA (n-C10:0CoA) [cytosol] + H+ [cytosol] + Diphosphate [cytosol]
   Genes: k141_116_4 or k141_117_2 or k141_38_20 or k141_94_58

13. Fatty-acid-CoA ligase (dodecanoate transport via vectoral Co-A coupling) (FACOAL120t2pp)
   ATP [cytosol] + CoA [cytosol] + Dodecanoate (n-C12:0) [periplasm] + H+ [periplasm] → AMP [cytosol] + Dodecanoyl-CoA (n-C12:0CoA) [cytosol] + H+ [cytosol] + Diphosphate [cytosol]
   Genes: k141_116_4 or k141_117_2 or k141_38_20 or k141_94_58

14. Fatty-acid-CoA ligase (tetradecanoate transport via vectoral Co-A coupling) (FACOAL140t2pp)
   ATP [cytosol] + CoA [cytosol] + H+ [periplasm] + Tetradecanoate (n-C14:0) [periplasm] → AMP [cytosol] + H+ [cytosol] + Diphosphate [cytosol] + Tetradecanoyl-CoA (n-C14:0CoA) [cytosol]
   Genes: k141_116_4 or k141_117_2 or k141_38_20 or k141_94_58

15. Fatty-acid-CoA thioesterase (tetradecanoate) (FACOAE140), EC 3.1.2.2
   H2O + Tetradecanoyl-CoA (n-C14:0CoA) → CoA + H+ + Tetradecanoate (n-C14:0)  (cytosol)

16. Fatty-acid-CoA ligase (tetradecenoate transport via vectoral Co-A coupling) (FACOAL141t2pp)
   ATP [cytosol] + CoA [cytosol] + H+ [periplasm] + Tetradecenoate (n-C14:1) [periplasm] → AMP [cytosol] + H+ [cytosol] + Diphosphate [cytosol] + Tetradecenoyl-CoA (n-C14:1CoA) [cytosol]
   Genes: k141_116_4 or k141_117_2 or k141_38_20 or k141_94_58

17. Fatty-acid-CoA thioesterase (tetradecenoate) (FACOAE141)
   H2O + Tetradecenoyl-CoA (n-C14:1CoA) → CoA + H+ + Tetradecenoate (n-C14:1)  (cytosol)

18. Fatty-acid-CoA ligase (hexadecanoate transport via vectoral Co-A coupling) (FACOAL160t2pp)
   ATP [cytosol] + CoA [cytosol] + H+ [periplasm] + Hexadecanoate (n-C16:0) [periplasm] → AMP [cytosol] + H+ [cytosol] + Palmitoyl-CoA (n-C16:0CoA) [cytosol] + Diphosphate [cytosol]
   Genes: k141_116_4 or k141_117_2 or k141_38_20 or k141_94_58

19. Fatty-acid-CoA thioesterase (hexadecanoate) (FACOAE160), EC 3.1.2.2, 3.1.2.22
   H2O + Palmitoyl-CoA (n-C16:0CoA) → CoA + H+ + Hexadecanoate (n-C16:0)  (cytosol)

20. Fatty-acid-CoA ligase (hexadecenoate transport via vectoral Co-A coupling) (FACOAL161t2pp)
   ATP [cytosol] + CoA [cytosol] + H+ [periplasm] + Hexadecenoate (n-C16:1) [periplasm] → AMP [cytosol] + H+ [cytosol] + Hexadecenoyl-CoA (n-C16:1CoA) [cytosol] + Diphosphate [cytosol]
   Genes: k141_116_4 or k141_117_2 or k141_38_20 or k141_94_58

21. Fatty-acid-CoA thioesterase (hexadecenoate) (FACOAE161)
   H2O + Hexadecenoyl-CoA (n-C16:1CoA) → CoA + H+ + Hexadecenoate (n-C16:1)  (cytosol)

22. Fatty-acid-CoA ligase (octadecanoate transport via vectoral Co-A coupling) (FACOAL180t2pp)
   ATP [cytosol] + CoA [cytosol] + H+ [periplasm] + Octadecanoate (n-C18:0) [periplasm] → AMP [cytosol] + H+ [cytosol] + Diphosphate [cytosol] + Stearoyl-CoA (n-C18:0CoA) [cytosol]
   Genes: k141_116_4 or k141_117_2 or k141_38_20 or k141_94_58

23. Fatty-acid-CoA thioesterase (octadecanoate) (FACOAE180), EC 3.1.2.2
   H2O + Stearoyl-CoA (n-C18:0CoA) → CoA + H+ + Octadecanoate (n-C18:0)  (cytosol)

24. Fatty-acid-CoA ligase (octadecenoate transport via vectoral Co-A coupling) (FACOAL181t2pp)
   ATP [cytosol] + CoA [cytosol] + H+ [periplasm] + Octadecenoate (n-C18:1) [periplasm] → AMP [cytosol] + H+ [cytosol] + Octadecenoyl-CoA (n-C18:1CoA) [cytosol] + Diphosphate [cytosol]
   Genes: k141_116_4 or k141_117_2 or k141_38_20 or k141_94_58

25. Fatty-acid-CoA ligase (hexanoate transport via vectoral Co-A coupling) (FACOAL60t2pp)
   ATP [cytosol] + CoA [cytosol] + H+ [periplasm] + Hexanoate (n-C6:0) [periplasm] → AMP [cytosol] + H+ [cytosol] + Hexanoyl-CoA (n-C6:0CoA) [cytosol] + Diphosphate [cytosol]
   Genes: k141_116_4 or k141_117_2 or k141_38_20 or k141_94_58

26. Fatty-acid-CoA ligase (octanoate transport via vectoral Co-A coupling) (FACOAL80t2pp)
   ATP [cytosol] + CoA [cytosol] + H+ [periplasm] + Octanoate (n-C8:0) [periplasm] → AMP [cytosol] + H+ [cytosol] + Octanoyl-CoA (n-C8:0CoA) [cytosol] + Diphosphate [cytosol]
   Genes: k141_116_4 or k141_117_2 or k141_38_20 or k141_94_58

27. Glucosamine-1-phosphate N-acetyltransferase (G1PACT), EC 2.3.1.157, 2.3.1.4
   Acetyl-CoA + D-Glucosamine 1-phosphate → N-Acetyl-D-glucosamine 1-phosphate + CoA + H+  (cytosol)
   Genes: k141_11_11 or k141_35_63 or k141_94_43

28. UDP-N-acetylglucosamine diphosphorylase (UAGDP), EC 2.7.7.23
   N-Acetyl-D-glucosamine 1-phosphate + H+ + UTP → Diphosphate + UDP-N-acetyl-D-glucosamine  (cytosol)
   Genes: k141_11_11 or k141_35_63 or k141_94_43

29. UDP-N-acetylglucosamine 1-carboxyvinyltransferase (UAGCVT), EC 2.5.1.7
   Phosphoenolpyruvate + UDP-N-acetyl-D-glucosamine → Phosphate + UDP-N-acetyl-3-O-(1-carboxyvinyl)-D-glucosamine  (cytosol)
   Genes: k141_101_37

30. UDP-N-acetylenolpyruvoylglucosamine reductase (UAPGR), EC 1.3.1.98
   H+ + NADPH + UDP-N-acetyl-3-O-(1-carboxyvinyl)-D-glucosamine → NADP+ + UDP-N-acetylmuramate  (cytosol)
   Genes: k141_82_14

31. UDP-N-acetylmuramoyl-L-alanine synthetase (UAMAS), EC 6.3.2.8
   L-Alanine + ATP + UDP-N-acetylmuramate → ADP + H+ + Phosphate + UDP-N-acetylmuramoyl-L-alanine  (cytosol)
   Genes: k141_62_42 or k141_62_45

32. UDP-N-acetylmuramoyl-L-alanyl-D-glutamate synthetase (UAMAGS), EC 6.3.2.9
   ATP + D-Glutamate + UDP-N-acetylmuramoyl-L-alanine → ADP + H+ + Phosphate + UDP-N-acetylmuramoyl-L-alanyl-D-glutamate  (cytosol)
   Genes: k141_62_42

33. UDP-N-acetylmuramoyl-L-alanyl-D-glutamyl-meso-2,6-diaminopimelate synthetase (UAAGDS), EC 6.3.2.13
   Meso-2,6-Diaminoheptanedioate + ATP + UDP-N-acetylmuramoyl-L-alanyl-D-glutamate → ADP + H+ + Phosphate + UDP-N-acetylmuramoyl-L-alanyl-D-gamma-glutamyl-meso-2,6-diaminopimelate  (cytosol)
   Genes: k141_62_40

34. UTP-glucose-1-phosphate uridylyltransferase (irreversible) (GALUi), EC 2.7.7.64, 2.7.7.9
   D-Glucose 1-phosphate + H+ + UTP → Diphosphate + UDPglucose  (cytosol)
   Genes: k141_34_46 or k141_92_56

35. Glutamine-fructose-6-phosphate transaminase (GF6PTA), EC 2.6.1.16
   D-Fructose 6-phosphate + L-Glutamine → D-Glucosamine 6-phosphate + L-Glutamate  (cytosol)
   Genes: k141_114_5 or k141_14_12

36. Phosphoglucosamine mutase (PGAMT), EC 5.4.2.10
   D-Glucosamine 1-phosphate ⇌ D-Glucosamine 6-phosphate  (cytosol)
   Genes: k141_91_90 or k141_93_44

37. Glutamate racemase (GLUR), EC 5.1.1.3
   D-Glutamate ⇌ L-Glutamate  (cytosol)
   Genes: k141_17_43

38. Mannose-1-phosphate guanylyltransferase (GDP) (MAN1PT2), EC 2.7.7.22
   GDP + H+ + D-Mannose 1-phosphate → GDP-D-mannose + Phosphate  (cytosol)
   Genes: k141_29_3 or k141_34_48 or k141_41_21 or k141_62_6 or k141_68_39

39. Myo-inositol 1-phosphatase (MI1PP), EC 3.1.3.25
   H2O + 1D-myo-Inositol 1-phosphate → Myo-Inositol + Phosphate  (cytosol)
   Genes: k141_56_61 or k141_81_49

40. Undecaprenyl-diphosphatase (UDCPDP)
   H2O + Undecaprenyl diphosphate → H+ + Phosphate + Undecaprenyl phosphate  (cytosol)
   Genes: k141_45_76

41. Undecaprenyl-diphosphatase (periplasm) (UDCPDPex)
   H2O + Undecaprenyl diphosphate → H+ + Phosphate + Undecaprenyl phosphate  (extracellular space)
   Genes: k141_45_76

Genes: k141_91_37, k141_126_55, k141_65_55, k141_65_77, k141_94_58, k141_69_6, k141_75_19, k141_38_92, k141_116_4, k141_117_2, k141_38_20, k141_11_11, k141_35_63, k141_94_43, k141_34_46, k141_92_56, k141_114_5, k141_14_12, k141_17_43, k141_29_3, k141_34_48, k141_41_21, k141_62_6, k141_68_39, k141_56_61, k141_81_49, k141_62_41, k141_91_90, k141_93_44, k141_62_40, k141_101_37, k141_62_44, k141_62_42, k141_62_45, k141_82_14, k141_45_76, k141_109_15